AGORA2 Mycobacterium avium subsp paratuberculosis MAP4: CoA synthesis
Organism: Mycobacterium avium subsp paratuberculosis MAP4
12 reactions and 14 genes.
Reactions are grouped by the subsystem they have in other AGORA2 strains.

reaction | equation | compartment | EC | gene rule | PMID
ACPS1: acyl-carrier protein synthase | apoprotein + CoA => acyl carrier protein + H+ + adenosine 3,5-bismonophosphate(4-) | cytoplasm | 2.7.8.7 | MAP4_RS07430 or WP_003875409.1 or MAP4_RS05750 | -
r0578: ATP:Pantothenate 4-Phosphotransferase | ATP + pantetheine <=> ADP + H+ + Pantetheine 4-phosphate | cytoplasm | 2.7.1.33 | 1199187.3.1153_7.peg or 1199187.3.3505_9.peg | -
PTPAT: Phosphopantetheine Adenylyltransferase (Ec 2.7.7.3) | ATP + H+ + Pantetheine 4-phosphate => Dephospho-CoA + Diphosphate | cytoplasm | - | 1199187.3.828_15.peg | -
DPCOAK: Dephospho Coenzyme A Kinase | ATP + Dephospho-CoA => ADP + CoA + H+ | cytoplasm | 2.7.1.24 | 1199187.3.2607_12.peg | -
2DHPL: 2 dehydropantoate formaldehyde lyase 3 methyl 2 oxobutanoate forming | 2-Dehydropantoate <=> 3-methyl-2-oxobutanoate + formaldehyde | cytoplasm | - | MAP4_RS14730 | -
MOHMT: 3-methyl-2-oxobutanoate hydroxymethyltransferase | 3-methyl-2-oxobutanoate + H2O + 5,10-Methylenetetrahydrofolate => 2-Dehydropantoate + 5,6,7,8-Tetrahydrofolate | cytoplasm | 2.1.2.11 | 1199187.3.1915.peg | -
DPR: 2-dehydropantoate 2-reductase | 2-Dehydropantoate + H+ + NADPH => NADP+ + (R)-Pantoate | cytoplasm | 1.1.1.169 | 1199187.3.2882.peg or 1199187.3.4266.peg | -
PANTS: pantothenate synthase | beta-alanine + ATP + (R)-Pantoate => AMP + H+ + (R)-Pantothenate + Diphosphate | cytoplasm | 6.3.2.1 | 1199187.3.3507.peg | -
PNTK: Pantothenate Kinase | ATP + (R)-Pantothenate => D-4-Phosphopantothenate + ADP + H+ | cytoplasm | 2.7.1.33 | 1199187.3.1153_7.peg or 1199187.3.3505_9.peg | -
PPNCL3: Phosphopantothenate-Cysteine Ligase | D-4-Phosphopantothenate + ATP + L-cysteine => N-((R)-4-Phosphopantothenoyl)-L-cysteine + AMP + H+ + Diphosphate | cytoplasm | 6.3.2.-, 6.3.2.5 | MAP4_RS13570 | -
PPCDC: Phosphopantothenoylcysteine Decarboxylase | N-((R)-4-Phosphopantothenoyl)-L-cysteine + H+ => CO2 + Pantetheine 4-phosphate | cytoplasm | 4.1.1.36 | 1199187.3.2817.peg | -
r0671: (R)-4-Phosphopantothenate:L-Cysteine Ligase Ec:6.3.2.5 | D-4-Phosphopantothenate + CTP + L-cysteine => N-((R)-4-Phosphopantothenoyl)-L-cysteine + CMP + H+ + Diphosphate | cytoplasm | 6.3.2.5 | 1199187.3.2817.peg | -

Genes: MAP4_RS14730, MAP4_RS07430, WP_003875409.1, MAP4_RS05750, 1199187.3.2607_12.peg, 1199187.3.2882.peg, 1199187.3.4266.peg, 1199187.3.1915.peg, 1199187.3.3507.peg, 1199187.3.1153_7.peg, 1199187.3.3505_9.peg, 1199187.3.2817.peg, MAP4_RS13570, 1199187.3.828_15.peg